# Pyrimidine metabolism - Virgibacillus sp. SK37
KEGG pathway vir00240
Organism: Virgibacillus sp. SK37 (Prokaryotes > Bacteria > Bacilli > Virgibacillus)
The steps and any description are KEGG's general ones. This genome's genes are matched to them by orthology.
Class: Metabolism > Nucleotide metabolism

[Pyrimidine ribonucleotide biosynthesis, UMP => UDP/UTP,CDP/CTP (module M00052, complete in this genome)]
1) UMP <=> UDP. ATP + UMP <=> ADP + UDP (R00158, EC 2.7.4.22). Catalysed by uridylate kinase: pyrH (X953_11785).
2) UDP <=> UTP. ATP + UDP <=> ADP + UTP (R00156, EC 2.7.4.6). Catalysed by nucleoside-diphosphate kinase: X953_10865.
3) UTP => CTP. ATP + UTP + Ammonia <=> ADP + Orthophosphate + CTP (R00571, EC 6.3.4.2). Catalysed by CTP synthase: pyrG (X953_17430). Alternatively: ATP + UTP + L-Glutamine + H2O <=> ADP + Orthophosphate + CTP + L-Glutamate (R00573, EC 6.3.4.2). Catalysed by CTP synthase: pyrG.
4) CTP <=> CDP. ATP + CDP <=> ADP + CTP (R00570, EC 2.7.4.6). Catalysed by nucleoside-diphosphate kinase: X953_10865.

[Deoxyribonucleotide biosynthesis, ADP/GDP/CDP/UDP => dATP/dGTP/dCTP/dUTP (module M00053, complete in this genome)]
1) ADP => dADP. dADP + Thioredoxin disulfide + H2O <=> Thioredoxin + ADP (R02017, EC 1.17.4.1). Catalysed by ribonucleoside-diphosphate reductase alpha chain: X953_18005, X953_10255; ribonucleoside-diphosphate reductase beta chain: X953_17995.
2) dADP => dATP. ATP + dADP <=> ADP + dATP (R01137, EC 2.7.4.6). Catalysed by nucleoside-diphosphate kinase: X953_10865.
3) New starting compound: GDP => dGDP. dGDP + Thioredoxin disulfide + H2O <=> GDP + Thioredoxin (R02019, EC 1.17.4.1). Catalysed by ribonucleoside-diphosphate reductase alpha chain: X953_18005, X953_10255; ribonucleoside-diphosphate reductase beta chain: X953_17995.
4) dGDP => dGTP. ATP + dGDP <=> ADP + dGTP (R01857, EC 2.7.4.6). Catalysed by nucleoside-diphosphate kinase: X953_10865.
5) New starting compound: CDP => dCDP. dCDP + Thioredoxin disulfide + H2O <=> Thioredoxin + CDP (R02024, EC 1.17.4.1). Catalysed by ribonucleoside-diphosphate reductase alpha chain: X953_18005, X953_10255; ribonucleoside-diphosphate reductase beta chain: X953_17995.
6) dCDP <=> dCTP. ATP + dCDP <=> ADP + dCTP (R02326, EC 2.7.4.6). Catalysed by nucleoside-diphosphate kinase: X953_10865.
7) New starting compound: UDP => dUDP. dUDP + Thioredoxin disulfide + H2O <=> Thioredoxin + UDP (R02018, EC 1.17.4.1). Catalysed by ribonucleoside-diphosphate reductase alpha chain: X953_18005, X953_10255; ribonucleoside-diphosphate reductase beta chain: X953_17995.
8) dUDP <=> dUTP. ATP + dUDP <=> ADP + dUTP (R02331, EC 2.7.4.6). Catalysed by nucleoside-diphosphate kinase: X953_10865.

[De novo pyrimidine biosynthesis, glutamine (+ PRPP) => UMP (module M00051, partly present)]
1) L-Glutamine => Carbamoyl phosphate. 2 ATP + L-Glutamine + HCO3- + H2O <=> 2 ADP + Orthophosphate + L-Glutamate + Carbamoyl phosphate (R00575, EC 6.3.5.5). Catalysed by carbamoyl-phosphate synthase large subunit: X953_12270, X953_16545, carB (X953_04785); carbamoyl-phosphate synthase small subunit: X953_12275.
2) Carbamoyl phosphate => N-Carbamoyl-L-aspartate. Carbamoyl phosphate + L-Aspartate <=> Orthophosphate + N-Carbamoyl-L-aspartate (R01397, EC 2.1.3.2). Catalysed by aspartate carbamoyltransferase catalytic subunit: X953_12285.
3) N-Carbamoyl-L-aspartate <=> (S)-Dihydroorotate. (S)-Dihydroorotate + H2O <=> N-Carbamoyl-L-aspartate (R01993, EC 3.5.2.3). Catalysed by dihydroorotase: X953_12280.
4) (S)-Dihydroorotate <=> Orotate. (S)-Dihydroorotate + NAD+ <=> Orotate + H+ + NADH (R01869, EC 1.3.1.14). Catalysed by dihydroorotate dehydrogenase electron transfer subunit: X953_12265; dihydroorotate dehydrogenase (NAD+) catalytic subunit: X953_12260.
5) Orotate + 5-Phospho-alpha-D-ribose 1-diphosphate <=> Orotidine 5'-phosphate. Orotidine 5'-phosphate + Diphosphate <=> Orotate + 5-Phospho-alpha-D-ribose 1-diphosphate (R01870, EC 2.4.2.10). Catalysed by orotate phosphoribosyltransferase: X953_12250.
6) Orotidine 5'-phosphate => UMP. Orotidine 5'-phosphate <=> UMP + CO2 (R00965, EC 4.1.1.23). Catalysed by orotidine-5'-phosphate decarboxylase: X953_12255.

[Pyrimidine deoxyribonucleotide biosynthesis, UDP => dTTP (module M00938, partly present)]
1) UDP => dUDP. Reaction R02018 (X953_18005, X953_10255, X953_17995), as in step 7 of module M00053.
2) dUDP <=> dUTP. Reaction R02331 (X953_10865), as in step 8 of module M00053.
3) dUTP => dUMP. Reaction R02100. No gene is listed for this step.
4) dUMP => dTMP. dUMP + 5,10-Methylenetetrahydrofolate <=> Dihydrofolate + dTMP (R02101, EC 2.1.1.45). Catalysed by thymidylate synthase: X953_11155.
5) dTMP => dTDP. ATP + dTMP <=> ADP + dTDP (R02094, EC 2.7.4.9). Catalysed by dTMP kinase: X953_00230.
6) dTDP <=> dTTP. ATP + dTDP <=> ADP + dTTP (R02093, EC 2.7.4.6). Catalysed by nucleoside-diphosphate kinase: X953_10865.

[Further reactions]
* 3-Ureidopropionate => beta-Alanine. 3-Ureidopropionate + H2O <=> beta-Alanine + CO2 + Ammonia (R00905, EC 3.5.1.6). Catalysed by beta-ureidopropionase / N-carbamoyl-L-amino-acid hydrolase: X953_15815, X953_19215.
* (R)-3-Ureidoisobutyrate => (R)-3-Amino-2-methylpropanoate. (R)-3-Ureidoisobutyrate + H2O <=> (R)-3-Amino-2-methylpropanoate + CO2 + Ammonia (R04666, EC 3.5.1.6). Catalysed by beta-ureidopropionase / N-carbamoyl-L-amino-acid hydrolase: X953_15815, X953_19215.
* Uracil => UMP. UMP + Diphosphate <=> Uracil + 5-Phospho-alpha-D-ribose 1-diphosphate (R00966, EC 2.4.2.9). Catalysed by uracil phosphoribosyltransferase: upp (X953_17325); pyrimidine operon attenuation protein / uracil phosphoribosyltransferase: X953_12290.
* UMP => Uridine. UMP + H2O <=> Uridine + Orthophosphate (R00963, EC 3.1.3.5). Catalysed by 5'-nucleotidase: X953_13510.
* Uridine => UMP. ATP + Uridine <=> ADP + UMP (R00964, EC 2.7.1.48). Catalysed by uridine kinase: X953_09430.
* Uridine => UMP. UTP + Uridine <=> UDP + UMP (R00967). Catalysed by uridine kinase: X953_09430.
* Uridine => UMP. GTP + Uridine <=> GDP + UMP (R00968, EC 2.7.1.48). Catalysed by uridine kinase: X953_09430.
* Uridine => UMP. ITP + Uridine <=> IDP + UMP (R00970). Catalysed by uridine kinase: X953_09430.
* Uridine <=> Uracil. Uridine + Orthophosphate <=> Uracil + alpha-D-Ribose 1-phosphate (R01876, EC 2.4.2.2). Catalysed by pyrimidine-nucleoside phosphorylase: deoA (X953_10575).
* Uridine => UMP. dGTP + Uridine <=> dGDP + UMP (R01880). Catalysed by uridine kinase: X953_09430.
* Uridine => UMP. dTTP + Uridine <=> dTDP + UMP (R02097). Catalysed by uridine kinase: X953_09430.
* Uridine => UMP. dCTP + Uridine <=> dCDP + UMP (R02327). Catalysed by uridine kinase: X953_09430.
* Uridine => UMP. dUTP + Uridine <=> dUDP + UMP (R02332). Catalysed by uridine kinase: X953_09430.
* dUMP => dUDP. ATP + dUMP <=> ADP + dUDP (R02098, EC 2.7.4.9). Catalysed by dTMP kinase: X953_00230.
* dUMP => Deoxyuridine. dUMP + H2O <=> Deoxyuridine + Orthophosphate (R02102, EC 3.1.3.5). Catalysed by 5'-nucleotidase: X953_13510.
* Deoxyuridine => dUMP. ATP + Deoxyuridine <=> ADP + dUMP (R02099, EC 2.7.1.21). Catalysed by thymidine kinase: X953_17390.
* Deoxyuridine <=> Uracil. Deoxyuridine + Orthophosphate <=> Uracil + 2-Deoxy-D-ribose 1-phosphate (R02484, EC 2.4.2.2). Catalysed by pyrimidine-nucleoside phosphorylase: deoA.
* dTMP => Thymidine. dTMP + H2O <=> Thymidine + Orthophosphate (R01569, EC 3.1.3.5). Catalysed by 5'-nucleotidase: X953_13510.
* Thymidine => dTMP. ATP + Thymidine <=> ADP + dTMP (R01567, EC 2.7.1.21). Catalysed by thymidine kinase: X953_17390.
* Thymidine <=> Thymine + 2-Deoxy-D-ribose 1-phosphate. Thymidine + Orthophosphate <=> Thymine + 2-Deoxy-D-ribose 1-phosphate (R01570, EC 2.4.2.2). Catalysed by pyrimidine-nucleoside phosphorylase: deoA.
* dTTP => dTMP. dTTP + H2O <=> dTMP + Diphosphate (R11323, EC 3.6.1.-). Catalysed by nucleoside triphosphate pyrophosphatase: X953_04245.
* UTP => UMP. UTP + H2O <=> UMP + Diphosphate (R00662, EC 3.6.1.-). Catalysed by nucleoside triphosphate pyrophosphatase: X953_04245.
* CTP => CMP. CTP + H2O <=> CMP + Diphosphate (R00515, EC 3.6.1.-). Catalysed by nucleoside triphosphate pyrophosphatase: X953_04245.
* Cytosine => Uracil. Cytosine + H2O <=> Uracil + Ammonia (R00974, EC 3.5.4.1). Catalysed by cytosine/creatinine deaminase: X953_15810, X953_13160.
* Cytosine <=> Cytidine. Cytidine + Orthophosphate <=> Cytosine + alpha-D-Ribose 1-phosphate (R02296, EC 2.4.2.2). Catalysed by pyrimidine-nucleoside phosphorylase: deoA.
* Cytidine => CMP. ATP + Cytidine <=> ADP + CMP (R00513, EC 2.7.1.48). Catalysed by uridine kinase: X953_09430.
* CMP => Cytidine. CMP + H2O <=> Cytidine + Orthophosphate (R00511, EC 3.1.3.5). Catalysed by 5'-nucleotidase: X953_13510.
* Cytidine => CMP. UTP + Cytidine <=> UDP + CMP (R00516). Catalysed by uridine kinase: X953_09430.
* CMP <=> CDP. ATP + CMP <=> ADP + CDP (R00512, EC 2.7.4.25). Catalysed by CMP/dCMP kinase: X953_10780.
* dCMP => dUMP. dCMP + H2O <=> dUMP + Ammonia (R01663, EC 3.5.4.12). Catalysed by dCMP deaminase: X953_09540.
* dCMP => Deoxycytidine. dCMP + H2O <=> Deoxycytidine + Orthophosphate (R01664, EC 3.1.3.5). Catalysed by 5'-nucleotidase: X953_13510.
* Deoxycytidine => dCMP. ATP + Deoxycytidine <=> ADP + dCMP (R01666, EC 2.7.1.74). Catalysed by deoxyadenosine/deoxycytidine kinase: X953_00125.
* dCMP <=> dCDP. ATP + dCMP <=> ADP + dCDP (R01665, EC 2.7.4.25). Catalysed by CMP/dCMP kinase: X953_10780.
* 2'-Deoxy-5-hydroxymethylcytidine-5'-diphosphate => 2'-Deoxy-5-hydroxymethylcytidine-5'-triphosphate. 2'-Deoxy-5-hydroxymethylcytidine-5'-diphosphate + ATP <=> 2'-Deoxy-5-hydroxymethylcytidine-5'-triphosphate + ADP (R00139, EC 2.7.4.6). Catalysed by nucleoside-diphosphate kinase: X953_10865.
* Deoxycytidine => Deoxyuridine. Deoxycytidine + H2O <=> Deoxyuridine + Ammonia (R02485, EC 3.5.4.5). Catalysed by cytidine deaminase: X953_11070.
* Cytidine => CMP. GTP + Cytidine <=> GDP + CMP (R00517, EC 2.7.1.48). Catalysed by uridine kinase: X953_09430.
* Cytidine => CMP. dATP + Cytidine <=> dADP + CMP (R01548). Catalysed by uridine kinase: X953_09430.
* Cytidine => Uridine. Cytidine + H2O <=> Uridine + Ammonia (R01878, EC 3.5.4.5). Catalysed by cytidine deaminase: X953_11070.
* Cytidine => CMP. dGTP + Cytidine <=> dGDP + CMP (R02091). Catalysed by uridine kinase: X953_09430.
* Cytidine => CMP. dCTP + Cytidine <=> dCDP + CMP (R02371). Catalysed by uridine kinase: X953_09430.
* Cytidine => CMP. dUTP + Cytidine <=> dUDP + CMP (R02372). Catalysed by uridine kinase: X953_09430.
* 5-Methylcytosine => Thymine. 5-Methylcytosine + H2O <=> Thymine + Ammonia (R01411, EC 3.5.4.1). Catalysed by cytosine/creatinine deaminase: X953_15810, X953_13160.
* 2',3'-Cyclic UMP => 3'-UMP. 2',3'-Cyclic UMP + H2O <=> 3'-UMP (R03538, EC 3.1.4.16). Catalysed by 2',3'-cyclic-nucleotide 2'-phosphodiesterase / 3'-nucleotidase: X953_19475; 2',3'-cyclic-nucleotide 2'-phosphodiesterase: X953_11540.
* 3'-UMP => Uridine. 3'-UMP + H2O <=> Uridine + Orthophosphate (R01877, EC 3.1.3.6). Catalysed by 2',3'-cyclic-nucleotide 2'-phosphodiesterase / 3'-nucleotidase: X953_19475.
* 2',3'-Cyclic CMP => 3'-CMP. 2',3'-Cyclic CMP + H2O <=> 3'-CMP (R03929, EC 3.1.4.16). Catalysed by 2',3'-cyclic-nucleotide 2'-phosphodiesterase / 3'-nucleotidase: X953_19475; 2',3'-cyclic-nucleotide 2'-phosphodiesterase: X953_11540.
* 3'-CMP => Cytidine. 3'-CMP + H2O <=> Cytidine + Orthophosphate (R02370, EC 3.1.3.6). Catalysed by 2',3'-cyclic-nucleotide 2'-phosphodiesterase / 3'-nucleotidase: X953_19475.

[Modules complete in this genome]
* Pyrimidine ribonucleotide biosynthesis, UMP => UDP/UTP,CDP/CTP (M00052)
* Deoxyribonucleotide biosynthesis, ADP/GDP/CDP/UDP => dATP/dGTP/dCTP/dUTP (M00053)
